25571 (SBRG/Pseudomonas_putida_GEMs): Biosynthesis of steroids
Organism: an organism or community that the file does not name
3 reactions and 4 genes.
The model file names no subsystems; reactions are grouped by the subsystem or pathway that their identifiers have in BiGG, VMH, KEGG or MetaCyc, so a group may be only a fragment of its pathway.

reaction | equation | compartment | EC | gene rule | PMID
2-C-methyl-D-erythritol 4-phosphate cytidylyltransferase | 2-C-methyl-D-erythritol 4-phosphate + H+ + CTP → 4-(cytidine 5'-diphospho)-2-C-methyl-D-erythritol + Diphosphate | cytosol | 2.7.7.60 | PP_1614 or 12633_01184 | -
2-C-methyl-D-erythritol 2,4-cyclodiphosphate synthase | 2-phospho-4-(cytidine 5'-diphospho)-2-C-methyl-D-erythritol → 2-C-methyl-D-erythritol 2,4-cyclodiphosphate + CMP | cytosol | 4.6.1.12 | PP_1618 | -
1-deoxy-D-xylulose-5-phosphate reductoisomerase | 1-deoxy-D-xylulose 5-phosphate + H+ + NADPH → 2-C-methyl-D-erythritol 4-phosphate + NADP+ | chloroplast | 1.1.1.267 | 12633_01168 | -